Valine, leucine and isoleucine biosynthesis in an organism or community that the file does not name
Subsystem of FNED7-bin-3 (celawson87/reverseEcology), a genome-scale metabolic model of an organism or community that the file does not name. It holds 10 reactions and 6 genes.
The model file names no subsystems; reactions are grouped by the subsystem or pathway that their identifiers have in BiGG, VMH, KEGG or MetaCyc, so a group may be only a fragment of its pathway.

reaction | equation | compartment | EC | gene rule | PMID
rxn00902_c: acetyl CoA 3 methyl 2 oxobutanoate C acetyltransferase thioester hydrolysing carboxymethyl forming | H2O + Acetyl-CoA + 3-Methyl-2-oxobutanoate -> CoA + H+ + 2-Isopropylmalate | cytosol | 2.3.3.13, 4.1.3.12 | FNED7-bin-3_CDS_3415 | -
rxn02789_c: 2-Isopropylmalate hydro-lyase | 2-Isopropylmalate <-> H2O + 2-Isopropylmaleate | cytosol | 4.2.1.33 | FNED7-bin-3_CDS_5235 or FNED7-bin-3_CDS_5236 or (FNED7-bin-3_CDS_5236 and FNED7-bin-3_CDS_5235) | -
rxn02811_c: 3-Isopropylmalate hydro-lyase | 3-Isopropylmalate <-> H2O + 2-Isopropylmaleate | cytosol | 4.2.1.33 | FNED7-bin-3_CDS_5235 or FNED7-bin-3_CDS_5236 or (FNED7-bin-3_CDS_5235 and FNED7-bin-3_CDS_5236) | -
rxn03436_c: (S)-2-Aceto-2-hydroxybutanoate:NADP+ oxidoreductase (isomerizing) | 2-Aceto-2-hydroxybutanoate <-> (R)-3-Hydroxy-3-methyl-2-oxopentanoate | cytosol | 1.1.1.86, 5.4.99.3 | FNED7-bin-3_CDS_3882 or FNED7-bin-3_CDS_3882 | -
rxn03435_c: 2 3 Dihydroxy 3 methylpentanoate NADP oxidoreductase isomerizing | NADP + 2,3-Dihydroxy-3-methylvalerate <-> NADPH + H+ + (R)-3-Hydroxy-3-methyl-2-oxopentanoate | cytosol | 1.1.1.86 | FNED7-bin-3_CDS_3882 or FNED7-bin-3_CDS_3882 | -
rxn03062_c: 3-Isopropylmalate:NAD+ oxidoreductase | NAD + 3-Isopropylmalate <-> NADH + H+ + 2-isopropyl-3-oxosuccinate | cytosol | 1.1.1.85 | FNED7-bin-3_CDS_3751 or FNED7-bin-3_CDS_3751 | -
rxn01208_c: 2-Oxo-4-methyl-3-carboxypentanoate decarboxylation | H+ + 2-isopropyl-3-oxosuccinate -> CO2 + 4MOP | cytosol | - | FNED7-bin-3_CDS_3751 | -
rxn03437_c: 2 3 Dihydroxy 3 methylpentanoate hydro lyase | 2,3-Dihydroxy-3-methylvalerate -> H2O + 3MOP | cytosol | 4.2.1.9 | FNED7-bin-3_CDS_3885 | -
rxn00735_c: 2R 3S 3 methylmalate NAD oxidoreductase | NADH + CO2 + 2-Oxobutyrate <-> NAD + D-erythro-3-Methylmalate | cytosol | 1.1.1.85 | FNED7-bin-3_CDS_3751 | -
rxn03068_c: 2 3 Dihydroxy 3 methylbutanoate NADP oxidoreductase isomerizing | NADP + 2,3-Dihydroxy-isovalerate <-> NADPH + H+ + 2-Oxo-3-hydroxyisovalerate | cytosol | 1.1.1.86 | FNED7-bin-3_CDS_3882 or FNED7-bin-3_CDS_3882 | -